Other types of O-glycan biosynthesis - Corynebacterium ulcerans BR-AD22
KEGG pathway cul00514
Organism: Corynebacterium ulcerans BR-AD22 (Prokaryotes > Bacteria > Actinomycetota > Corynebacterium)
Projected from a reference pathway through KEGG orthologs, so not all of it need apply to this organism.
Class: Metabolism > Glycan biosynthesis and metabolism

O-linked glycosylation is the attachment of monosaccharides to the hydroxyl groups of amino acids, mostly serine and threonine, and is found in eukaryotes, archaea and bacteria. O-glycans exhibit diverse types of modifications where the innermost monosaccharide is N-acetylgalactosamine (map00512), mannose in mammals (map00515), and others (this map) including N-acetylglucosamine, fucose, glucose, galactose, mannose in yeast and arabinose in plants.

## Reactions
  Dolichyl phosphate D-mannose + [Protein]-L-serine <=> Dolichyl phosphate + G13027 (R07620, EC 2.4.1.109). Catalysed by dolichyl-phosphate-mannose-protein mannosyltransferase: CULC22_00729.
